Nucleotide metabolism - Flavobacterium sp. WV_118_3
KEGG pathway flr01232
Organism: Flavobacterium sp. WV_118_3 (Prokaryotes > Bacteria > Bacteroidota > Flavobacterium)
Genes are placed on KEGG's reference pathway by orthology. The organism may not use every step.
Only part of this genome's gene assignments is listed here.
Class: Pathway map

Adenine ribonucleotide biosynthesis, IMP => ADP,ATP (module M00049, complete in this genome):
(1) IMP => N6-(1,2-Dicarboxyethyl)-AMP. Reaction R01135.
(2) N6-(1,2-Dicarboxyethyl)-AMP => AMP. N6-(1,2-Dicarboxyethyl)-AMP <=> Fumarate + AMP (R01083, EC 4.3.2.2). Catalysed by adenylosuccinate lyase: purB (ABFU83_09870).
(3) AMP <=> ADP. ATP + AMP <=> 2 ADP (R00127, EC 2.7.4.3). Catalysed by adenylate kinase: ABFU83_00870.
(4) ADP <=> ATP. Reaction R00331.

Guanine ribonucleotide biosynthesis, IMP => GDP,GTP (module M00050, partly present):
(1) IMP => Xanthosine 5'-phosphate. IMP + NAD+ + H2O <=> Xanthosine 5'-phosphate + NADH + H+ (R01130, EC 1.1.1.205). Catalysed by IMP dehydrogenase: guaB (ABFU83_09880).
(2) Xanthosine 5'-phosphate => GMP. ATP + Xanthosine 5'-phosphate + Ammonia <=> AMP + Diphosphate + GMP (R01230, EC 6.3.5.2). Catalysed by GMP synthase (glutamine-hydrolysing): guaA (ABFU83_04910). Alternatively: ATP + Xanthosine 5'-phosphate + L-Glutamine + H2O <=> AMP + Diphosphate + GMP + L-Glutamate (R01231, EC 6.3.5.2). Catalysed by GMP synthase (glutamine-hydrolysing): guaA.
(3) GMP <=> GDP. ATP + GMP <=> ADP + GDP (R00332, EC 2.7.4.8). Catalysed by guanylate kinase: gmk (ABFU83_15705).
(4) GDP <=> GTP. Reaction R00330.

Further reactions:
dUTP => dUMP. dUTP + H2O <=> dUMP + Diphosphate (R02100, EC 3.6.1.23). Catalysed by dUTP diphosphatase: dut (ABFU83_14960).
IMP => Inosine. IMP + H2O <=> Inosine + Orthophosphate (R01126, EC 3.1.3.5). Catalysed by 5'/3'-nucleotidase: surE (ABFU83_12785).
AMP => Adenosine. AMP + H2O <=> Adenosine + Orthophosphate (R00183, EC 3.1.3.5). Catalysed by 5'/3'-nucleotidase: surE.
UMP <=> UDP. ATP + UMP <=> ADP + UDP (R00158, EC 2.7.4.22). Catalysed by uridylate kinase: pyrH (ABFU83_13480).
GMP => Guanosine. GMP + H2O <=> Guanosine + Orthophosphate (R01227, EC 3.1.3.5). Catalysed by 5'/3'-nucleotidase: surE.
Adenine <=> AMP. AMP + Diphosphate <=> Adenine + 5-Phospho-alpha-D-ribose 1-diphosphate (R00190, EC 2.4.2.7). Catalysed by adenine phosphoribosyltransferase: ABFU83_03990.
dGMP => Deoxyguanosine. dGMP + H2O <=> Deoxyguanosine + Orthophosphate (R01968, EC 3.1.3.5). Catalysed by 5'/3'-nucleotidase: surE.
dGMP <=> dGDP. ATP + dGMP <=> ADP + dGDP (R02090, EC 2.7.4.8). Catalysed by guanylate kinase: gmk.
Uracil => UMP. UMP + Diphosphate <=> Uracil + 5-Phospho-alpha-D-ribose 1-diphosphate (R00966, EC 2.4.2.9). Catalysed by uracil phosphoribosyltransferase: upp (ABFU83_15085); pyrimidine operon attenuation protein / uracil phosphoribosyltransferase: ABFU83_02805, pyrR (ABFU83_05935).
UMP => Uridine. UMP + H2O <=> Uridine + Orthophosphate (R00963, EC 3.1.3.5). Catalysed by 5'/3'-nucleotidase: surE.
Uridine => UMP. ATP + Uridine <=> ADP + UMP (R00964, EC 2.7.1.48). Catalysed by uridine kinase: udk (ABFU83_01995).
Uridine => UMP. GTP + Uridine <=> GDP + UMP (R00968, EC 2.7.1.48). Catalysed by uridine kinase: udk.
CMP => Cytidine. CMP + H2O <=> Cytidine + Orthophosphate (R00511, EC 3.1.3.5). Catalysed by 5'/3'-nucleotidase: surE.
Cytidine => CMP. ATP + Cytidine <=> ADP + CMP (R00513, EC 2.7.1.48). Catalysed by uridine kinase: udk.
CMP <=> CDP. ATP + CMP <=> ADP + CDP (R00512, EC 2.7.4.25). Catalysed by CMP/dCMP kinase: cmk (ABFU83_07520).
Cytidine => CMP. GTP + Cytidine <=> GDP + CMP (R00517, EC 2.7.1.48). Catalysed by uridine kinase: udk.
Cytidine => Uridine. Cytidine + H2O <=> Uridine + Ammonia (R01878, EC 3.5.4.5). Catalysed by cytidine deaminase: cdd (ABFU83_00740).
dUMP => Deoxyuridine. dUMP + H2O <=> Deoxyuridine + Orthophosphate (R02102, EC 3.1.3.5). Catalysed by 5'/3'-nucleotidase: surE.
dCMP => Deoxycytidine. dCMP + H2O <=> Deoxycytidine + Orthophosphate (R01664, EC 3.1.3.5). Catalysed by 5'/3'-nucleotidase: surE.
Deoxycytidine => dCMP. ATP + Deoxycytidine <=> ADP + dCMP (R01666, EC 2.7.1.74). Catalysed by deoxyadenosine/deoxycytidine kinase: ABFU83_00140.
dCMP <=> dCDP. ATP + dCMP <=> ADP + dCDP (R01665, EC 2.7.4.25). Catalysed by CMP/dCMP kinase: cmk.
Deoxycytidine => Deoxyuridine. Deoxycytidine + H2O <=> Deoxyuridine + Ammonia (R02485, EC 3.5.4.5). Catalysed by cytidine deaminase: cdd.
dTMP => Thymidine. dTMP + H2O <=> Thymidine + Orthophosphate (R01569, EC 3.1.3.5). Catalysed by 5'/3'-nucleotidase: surE.
Xanthosine 5'-phosphate => Xanthosine. Xanthosine 5'-phosphate + H2O <=> Xanthosine + Orthophosphate (R02719, EC 3.1.3.5). Catalysed by 5'/3'-nucleotidase: surE.
2'-Deoxyinosine 5'-phosphate => Deoxyinosine. 2'-Deoxyinosine 5'-phosphate + H2O <=> Deoxyinosine + Orthophosphate (R12958, EC 3.1.3.5). Catalysed by 5'/3'-nucleotidase: surE.
dAMP <=> dADP. ATP + dAMP <=> ADP + dADP (R01547, EC 2.7.4.3). Catalysed by adenylate kinase: ABFU83_00870.
dAMP => Deoxyadenosine. dAMP + H2O <=> Deoxyadenosine + Orthophosphate (R02088, EC 3.1.3.5). Catalysed by 5'/3'-nucleotidase: surE.
Deoxyadenosine => dAMP. ATP + Deoxyadenosine <=> ADP + dAMP (R02089, EC 2.7.1.76). Catalysed by deoxyadenosine/deoxycytidine kinase: ABFU83_00140.

Modules complete in this genome:
Adenine ribonucleotide biosynthesis, IMP => ADP,ATP (M00049)
